Porphyrin and chlorophyll metabolism in Thermanaerovibrio acidaminovorans DSM 6589
Subsystem of KBase model GCF_000024905.1, a genome-scale metabolic model of Thermanaerovibrio acidaminovorans DSM 6589. It holds 33 reactions and 23 genes.
The model file names no subsystems; reactions are grouped by the subsystem or pathway that their identifiers have in BiGG, VMH, KEGG or MetaCyc, so a group may be only a fragment of its pathway.

1. S-Adenosyl-L-methionine:precorrin-4 C20-methyltransferase, EC 2.1.1.130
   S-Adenosyl-L-methionine + Precorrin 2 <-> S-Adenosyl-homocysteine + H+ + Precorrin 3A  (cytosol)
   Genes: Taci_0048

2. cobalt-precorrin-4 methyltransferase, EC 2.1.1.133
   S-Adenosyl-L-methionine + Cobalt-precorrin 4 <-> S-Adenosyl-homocysteine + H+ + Cobalt-precorrin 5  (cytosol)
   Genes: Taci_0050

3. S-adenosyl-L-methionine:precorrin-4 C11 methyltransferase, EC 2.1.1.133
   S-Adenosyl-L-methionine + Precorrin 4 <-> S-Adenosyl-homocysteine + H+ + Precorrin 5  (cytosol)
   Genes: Taci_0050

4. S-Adenosyl-L-methionine:precorrin-3B C17-methyltransferase, EC 2.1.1.131
   S-Adenosyl-L-methionine + Precorrin 3B <-> S-Adenosyl-homocysteine + 2 H+ + Precorrin 4  (cytosol)
   Genes: Taci_0049

5. precorrin-3B C17-methyltransferase, EC 2.1.1.131
   S-Adenosyl-L-methionine + Cobalt-precorrin 3 <-> S-Adenosyl-homocysteine + Cobalt-precorrin 4  (cytosol)
   Genes: Taci_0049

6. ATP:cob(I)yrinic acid-a,c-diamide Cobeta-adenosyltransferase, EC 2.5.1.17
   ATP + H+ + Cob(I)yrinate diamide <-> Triphosphate + Adenosyl cobyrinate diamide  (cytosol)
   Genes: Taci_0126

7. ATP:cobinamide Cobeta-adenosyltransferase, EC 2.5.1.17
   ATP + H+ + Cobinamide <-> Triphosphate + Adenosyl cobinamide  (cytosol)
   Genes: Taci_0126

8. Adenosyl cobinamide kinase, EC 2.7.1.156
   ATP + Adenosyl cobinamide <-> ADP + H+ + Adenosyl cobinamide phosphate  (cytosol)
   Genes: Taci_1719

9. adenosylcobyric acid:(R)-1-aminopropan-2-yl phosphate ligase, EC 6.3.1.10
   ATP + (R)-1-Aminopropan-2-yl phosphate + Adenosylcobyric acid <-> ADP + Phosphate + H+ + Adenosyl cobinamide phosphate  (cytosol)
   Genes: Taci_0555

10. Adenosyl cobinamide phosphate guanyltransferase, EC 2.7.7.62
   GTP + Adenosyl cobinamide phosphate <-> PPi + H+ + Adenosylcobinamide-GDP  (cytosol)
   Genes: Taci_1719

11. Adenosylcobalamin 5'-phosphate synthase, EC 2.7.8.26
   alpha-Ribazole + Adenosylcobinamide-GDP <-> H+ + GMP + Calomide  (cytosol)
   Genes: Taci_1718

12. rxn04413, EC 2.7.1.156
   GTP + Adenosyl cobinamide <-> GDP + H+ + Adenosyl cobinamide phosphate  (cytosol)
   Genes: Taci_1719

13. adenosylcobyric acid:(R)-1-aminopropan-2-ol ligase (ADP-forming), EC 6.3.1.10
   ATP + 1-Aminopropan-2-ol + Adenosylcobyric acid <-> ADP + Phosphate + H+ + Adenosyl cobinamide  (cytosol)
   Genes: Taci_0555

14. adenosylcobyric acid synthase (glutamine-hydrolysing), EC 6.3.5.10
   4 H2O + 4 ATP + 4 L-Glutamine + Adenosyl cobyrinate diamide <-> 4 ADP + 4 Phosphate + 4 L-Glutamate + 4 H+ + Adenosylcobyric acid  (cytosol)
   Genes: Taci_0061

15. L-Glutamate:tRNA(Glu) ligase (AMP-forming), EC 6.1.1.17, 6.1.1.24
   ATP + L-Glutamate + tRNA-Glu -> PPi + AMP + H+ + L-Glutamyl-tRNA-Glu  (cytosol)
   Genes: Taci_1080

16. L-glutamate-semialdehyde: NADP+ oxidoreductase(L-glutamyl-tRNA(Glu)-forming), EC 1.2.1.70
   NADPH + H+ + L-Glutamyl-tRNA-Glu <-> NADP + L-Glutamate1-semialdehyde + tRNA-Glu  (cytosol)
   Genes: Taci_0046

17. (S)-4-Amino-5-oxopentanoate 4,5-aminomutase, EC 5.4.3.8
   5-Aminolevulinate <-> L-Glutamate1-semialdehyde  (cytosol)
   Genes: Taci_0678 and Taci_0677 and Taci_0042

18. 5-aminolevulinate hydro-lyase (adding 5-aminolevulinate and cyclizing; porphobilinogen-forming), EC 4.2.1.24
   2 5-Aminolevulinate -> 2 H2O + H+ + Porphobilinogen  (cytosol)
   Genes: Taci_0041

19. porphobilinogen:(4-[2-carboxyethyl]-3-[carboxymethyl]pyrrol-2-yl)methyltransferase (hydrolysing), EC 2.5.1.61, 4.3.1.8
   H2O + 4 Porphobilinogen -> 4 NH3 + Hydroxymethylbilane  (cytosol)
   Genes: Taci_0044

20. Hydroxymethylbilane hydro-lyase(cyclizing), EC 4.2.1.75
   Hydroxymethylbilane <-> H2O + UroporphyrinogenIII  (cytosol)
   Genes: Taci_0043

21. Uroporphyrinogen-III carboxy-lyase, EC 4.1.1.37
   4 H+ + UroporphyrinogenIII -> 4 CO2 + CoproporphyrinogenIII  (cytosol)

22. Coproporphyrinogen:oxygen oxidoreductase(decarboxylating), EC 1.3.3.3
   O2 + 2 H+ + CoproporphyrinogenIII <-> 2 H2O + 2 CO2 + ProtoporphyrinogenIX  (cytosol)
   Genes: Taci_0766

23. Protoporphyrinogen-IX:oxygen oxidoreductase, EC 1.3.3.4
   3 O2 + 2 ProtoporphyrinogenIX -> 6 H2O + 2 Protoporphyrin  (cytosol)

24. protoheme ferro-lyase (protoporphyrin-forming), EC 4.99.1.1
   Protoporphyrin + Fe2+ -> Heme + 2 H+  (cytosol)

25. L-threonine-O-3-phosphate carboxy-lyase, EC 4.1.1.81
   H+ + L-Threonine phosphate -> CO2 + (R)-1-Aminopropan-2-yl phosphate  (cytosol)
   Genes: Taci_0554

26. precorrin-8X methylmutase, EC 5.4.1.2, 5.4.99.60
   2 H+ + Cobalt-precorrin 8 <-> Cobyrinate  (cytosol)
   Genes: Taci_0055

27. cob(I)alamin:NAD+ oxidoreductase, EC 1.16.1.4
   NAD + H+ + 2 Cbl <-> NADH + 2 Vitamin B12r  (cytosol)
   Genes: Taci_0084

28. Nicotinate-nucleotide:dimethylbenzimidazole phospho-D-ribosyltransferase, EC 2.4.2.21
   Nicotinate ribonucleotide + Dimethylbenzimidazole <-> H+ + Niacin + alpha-Ribazole 5'-phosphate  (cytosol)
   Genes: Taci_0525

29. alpha-ribazole 5-phosphate phosphatase, EC 3.1.3.73
   H2O + alpha-Ribazole 5'-phosphate -> Phosphate + alpha-Ribazole  (cytosol)
   Genes: Taci_1379

30. S-Adenosyl-L-methionine:uroporphyrin-III C-methyltransferase, EC 4.99.1.4
   2 H+ + Siroheme <-> Sirohydrochlorin + Fe2+  (cytosol)
   Genes: Taci_0054

31. sirohydrochlorin cobalt-lyase, EC 4.99.1.3
   Co2+ + Sirohydrochlorin <-> 2 H+ + Cobalt-precorrin 2  (cytosol)
   Genes: Taci_0054

32. Precorrin 8X 11,12-methylmutase, EC 5.4.1.2, 5.4.99.61
   3 H+ + Precorrin 8 <-> Hydrogenobyrinate  (cytosol)
   Genes: Taci_0055

33. S-Adenosyl-L-methionine:uroporphyrin-III C-methyltransferase, EC 1.3.1.76
   NAD + Precorrin 2 -> NADH + 2 H+ + Sirohydrochlorin  (cytosol)